One subsystem of The Consensus Genome-Scale Metabolic Model of Yeast (hongzhonglu/digital_cell_course), a genome-scale metabolic model of Saccharomyces cerevisiae S288C: 432 reactions and 24 genes (part 1 of 4).

- ATP + ethanolamine => ADP + H+ + O-phosphoethanolamine in the cytoplasm. ethanolamine kinase (EC 2.7.1.32, 2.7.1.82), encoded by EKI1 [YDR147W] or CKI1 [YLR133W]. PMID 9506987.
- CTP + H+ + O-phosphoethanolamine => CDP-ethanolamine + diphosphate in the cytoplasm. phosphoethanolamine cytidyltransferase (EC 2.7.7.14), encoded by ECT1 [YGR007W].
- dihydroxyacetone phosphate + H+ + NADH => glycerol 3-phosphate + NAD in the cytoplasm. glycerol-3-phosphate dehydrogenase (NAD) (EC 1.1.1.8), encoded by GPD1 [YDL022W] or GPD2 [YOL059W]. PMID 8196651.
- H2O + sn-glycero-3-phosphocholine => choline + glycerol 3-phosphate + H+ in the cytoplasm. glycerophosphodiester phosphodiesterase (glycerophosphocholine) (EC 3.1.4.46), encoded by GDE1 [YPL110C]. PMID 16141200.
- ATP + choline => ADP + choline phosphate + H+ in the cytoplasm. choline kinase (EC 2.7.1.32), encoded by CKI1 [YLR133W]. PMID 10329685.
- H+ + NADPH + acylglycerone phosphate (16:0) => NADP(+) + 1-acyl-sn-glycerol 3-phosphate (16:0) in the endoplasmic reticulum membrane. acyl dhap reductase (16:0), ER membrane (EC 1.1.1.101), encoded by AYR1 [YIL124W]. PMID 22345606.
- H+ + NADPH + acylglycerone phosphate (16:1) => NADP(+) + 1-acyl-sn-glycerol 3-phosphate (16:1) in the endoplasmic reticulum membrane. acyl dhap reductase (16:1), ER membrane (EC 1.1.1.101), encoded by AYR1 [YIL124W]. PMID 22345606.
- H+ + NADPH + acylglycerone phosphate (18:0) => NADP(+) + 1-acyl-sn-glycerol 3-phosphate (18:0) in the endoplasmic reticulum membrane. acyl dhap reductase (18:0), ER membrane (EC 1.1.1.101), encoded by AYR1 [YIL124W]. PMID 22345606.
- H+ + NADPH + acylglycerone phosphate (18:1) => NADP(+) + 1-acyl-sn-glycerol 3-phosphate (18:1) in the endoplasmic reticulum membrane. acyl dhap reductase (18:1), ER membrane (EC 1.1.1.101), encoded by AYR1 [YIL124W]. PMID 22345606.
- H+ + acylglycerone phosphate (16:0) + NADPH => 1-acyl-sn-glycerol 3-phosphate (16:0) + NADP(+) in the lipid particle. acyl dhap reductase (16:0), lipid particle (EC 1.1.1.101), encoded by AYR1 [YIL124W]. PMID 22345606.
- H+ + acylglycerone phosphate (16:1) + NADPH => 1-acyl-sn-glycerol 3-phosphate (16:1) + NADP(+) in the lipid particle. acyl dhap reductase (16:1), lipid particle (EC 1.1.1.101), encoded by AYR1 [YIL124W]. PMID 22345606.
- H+ + acylglycerone phosphate (18:0) + NADPH => 1-acyl-sn-glycerol 3-phosphate (18:0) + NADP(+) in the lipid particle. acyl dhap reductase (18:0), lipid particle (EC 1.1.1.101), encoded by AYR1 [YIL124W]. PMID 22345606.
- H+ + acylglycerone phosphate (18:1) + NADPH => 1-acyl-sn-glycerol 3-phosphate (18:1) + NADP(+) in the lipid particle. acyl dhap reductase (18:1), lipid particle (EC 1.1.1.101), encoded by AYR1 [YIL124W]. PMID 22345606.
- H+ + phosphatidate (1-16:0, 2-16:1) + CTP <=> diphosphate + CDP-diacylglycerol (1-16:0, 2-16:1) in the endoplasmic reticulum membrane. CDP-diacylglycerol synthase (1-16:0, 2-16:1), ER membrane (EC 2.7.7.41), encoded by CDS1 [YBR029C]. PMID 22345606.
- CDP-diacylglycerol (1-16:0, 2-16:1) + L-serine => 2 H+ + CMP + phosphatidyl-L-serine (1-16:0, 2-16:1) in the endoplasmic reticulum membrane. PS synthase (1-16:0, 2-16:1), ER membrane (EC 2.7.8.8), encoded by CHO1 [YER026C]. PMID 22345606. model.S(1281,1138) curated (PR #222)
- H+ + phosphatidate (1-16:1, 2-16:1) + CTP <=> diphosphate + CDP-diacylglycerol (1-16:1, 2-16:1) in the endoplasmic reticulum membrane. CDP-diacylglycerol synthase (1-16:1, 2-16:1), ER membrane (EC 2.7.7.41), encoded by CDS1 [YBR029C]. PMID 22345606.
- CDP-diacylglycerol (1-16:1, 2-16:1) + L-serine => 2 H+ + CMP + phosphatidyl-L-serine (1-16:1, 2-16:1) in the endoplasmic reticulum membrane. PS synthase (1-16:1, 2-16:1), ER membrane (EC 2.7.8.8), encoded by CHO1 [YER026C]. PMID 22345606. model.S(1281,1139) curated (PR #222)
- H+ + phosphatidate (1-18:0, 2-16:1) + CTP <=> diphosphate + CDP-diacylglycerol (1-18:0, 2-16:1) in the endoplasmic reticulum membrane. CDP-diacylglycerol synthase (1-18:0, 2-16:1), ER membrane (EC 2.7.7.41), encoded by CDS1 [YBR029C]. PMID 22345606.
- CDP-diacylglycerol (1-18:0, 2-16:1) + L-serine => 2 H+ + CMP + phosphatidyl-L-serine (1-18:0, 2-16:1) in the endoplasmic reticulum membrane. PS synthase (1-18:0, 2-16:1), ER membrane (EC 2.7.8.8), encoded by CHO1 [YER026C]. PMID 22345606. model.S(1281,1140) curated (PR #222)
- H+ + phosphatidate (1-18:1, 2-16:1) + CTP <=> diphosphate + CDP-diacylglycerol (1-18:1, 2-16:1) in the endoplasmic reticulum membrane. CDP-diacylglycerol synthase (1-18:1, 2-16:1), ER membrane (EC 2.7.7.41), encoded by CDS1 [YBR029C]. PMID 22345606.
- H+ + phosphatidate (1-16:0, 2-18:1) + CTP <=> diphosphate + CDP-diacylglycerol (1-16:0, 2-18:1) in the endoplasmic reticulum membrane. CDP-diacylglycerol synthase (1-16:0, 2-18:1), ER membrane (EC 2.7.7.41), encoded by CDS1 [YBR029C]. PMID 22345606.
- CDP-diacylglycerol (1-16:0, 2-18:1) + L-serine => 2 H+ + CMP + phosphatidyl-L-serine (1-16:0, 2-18:1) in the endoplasmic reticulum membrane. PS synthase (1-16:0, 2-18:1), ER membrane (EC 2.7.8.8), encoded by CHO1 [YER026C]. PMID 22345606. model.S(1281,1142) curated (PR #222)
- H+ + phosphatidate (1-16:1, 2-18:1) + CTP <=> diphosphate + CDP-diacylglycerol (1-16:1, 2-18:1) in the endoplasmic reticulum membrane. CDP-diacylglycerol synthase (1-16:1, 2-18:1), ER membrane (EC 2.7.7.41), encoded by CDS1 [YBR029C]. PMID 22345606.
- H+ + phosphatidate (1-18:0, 2-18:1) + CTP <=> diphosphate + CDP-diacylglycerol (1-18:0, 2-18:1) in the endoplasmic reticulum membrane. CDP-diacylglycerol synthase (1-18:0, 2-18:1), ER membrane (EC 2.7.7.41), encoded by CDS1 [YBR029C]. PMID 22345606.
- CDP-diacylglycerol (1-18:0, 2-18:1) + L-serine => 2 H+ + CMP + phosphatidyl-L-serine (1-18:0, 2-18:1) in the endoplasmic reticulum membrane. PS synthase (1-18:0, 2-18:1), ER membrane (EC 2.7.8.8), encoded by CHO1 [YER026C]. PMID 22345606. model.S(1281,1144) curated (PR #222)
- H+ + phosphatidate (1-18:1, 2-18:1) + CTP <=> diphosphate + CDP-diacylglycerol (1-18:1, 2-18:1) in the endoplasmic reticulum membrane. CDP-diacylglycerol synthase (1-18:1, 2-18:1), ER membrane (EC 2.7.7.41), encoded by CDS1 [YBR029C]. PMID 22345606.
- phosphatidate (1-16:0, 2-16:1) + CTP + H+ <=> diphosphate + CDP-diacylglycerol (1-16:0, 2-16:1) in the mitochondrial membrane. CDP-diacylglycerol synthase (1-16:0, 2-16:1), mitochondrial membrane (EC 2.7.7.41), encoded by CDS1 [YBR029C]. PMID 22345606.
- CDP-diacylglycerol (1-16:0, 2-16:1) + phosphatidylglycerol (1-16:0, 2-16:1) => 2 H+ + CMP + cardiolipin (1-16:0, 2-16:1, 3-16:0, 4-16:1) in the mitochondrial membrane. CL synthase (1-16:0, 2-16:1, 3-16:0, 4-16:1), mitochondrial membrane (EC 2.7.8.41), encoded by CRD1 [YDL142C]. PMID 22345606. model.S(1588,1240) curated (PR #222)
- H2O + cardiolipin (1-16:0, 2-16:1, 3-16:0, 4-16:1) => H+ + monolysocardiolipin (2-16:1, 3-16:0, 4-16:1) + palmitate in the mitochondrial membrane. CL (1-16:0, 2-16:1, 3-16:0, 4-16:1) phospholipase (1-position), mitochondrial membrane (EC 3.5.1.-), encoded by CLD1 [YGR110W]. PMID 22345606.
- monolysocardiolipin (2-16:1, 3-16:0, 4-16:1) + phosphatidylcholine (1-16:0, 2-16:1) <=> cardiolipin (1-16:1, 2-16:1, 3-16:0, 4-16:1) + 1-acylglycerophosphocholine (16:0) in the mitochondrial membrane. MLCL (2-16:1, 3-16:0, 4-16:1):PC (1-16:0, 2-16:1) acyltransferase, mitochondrial membrane (EC 2.3.1.23), encoded by TAZ1 [YPR140W]. PMID 22345606.
- H2O + cardiolipin (1-16:1, 2-16:1, 3-16:0, 4-16:1) => H+ + palmitate + monolysocardiolipin (1-16:1, 2-16:1, 4-16:1) in the mitochondrial membrane. CL (1-16:1, 2-16:1, 3-16:0, 4-16:1) phospholipase (3-position), mitochondrial membrane (EC 3.5.1.-), encoded by CLD1 [YGR110W]. PMID 22345606.
- monolysocardiolipin (1-16:1, 2-16:1, 4-16:1) + phosphatidylcholine (1-16:0, 2-16:1) <=> cardiolipin (1-16:1, 2-16:1, 3-16:1, 4-16:1) + 1-acylglycerophosphocholine (16:0) in the mitochondrial membrane. MLCL (1-16:1, 2-16:1, 4-16:1):PC (1-16:0, 2-16:1) acyltransferase, mitochondrial membrane (EC 2.3.1.23), encoded by TAZ1 [YPR140W]. PMID 22345606.
- monolysocardiolipin (2-16:1, 3-16:1, 4-16:1) + phosphatidylcholine (1-16:0, 2-16:1) <=> cardiolipin (1-16:1, 2-16:1, 3-16:1, 4-16:1) + 1-acylglycerophosphocholine (16:0) in the mitochondrial membrane. MLCL (2-16:1, 3-16:1, 4-16:1):PC (1-16:0, 2-16:1) acyltransferase, mitochondrial membrane (EC 2.3.1.23), encoded by TAZ1 [YPR140W]. PMID 22345606.
- monolysocardiolipin (2-16:1, 3-16:1, 4-16:1) + phosphatidylcholine (1-16:1, 2-16:1) <=> cardiolipin (1-16:1, 2-16:1, 3-16:1, 4-16:1) + 1-acylglycerophosphocholine (16:1) in the mitochondrial membrane. MLCL (2-16:1, 3-16:1, 4-16:1):PC (1-16:1, 2-16:1) acyltransferase, mitochondrial membrane (EC 2.3.1.23), encoded by TAZ1 [YPR140W]. PMID 22345606.
- monolysocardiolipin (2-16:1, 3-16:1, 4-16:1) + phosphatidylcholine (1-18:0, 2-16:1) <=> cardiolipin (1-16:1, 2-16:1, 3-16:1, 4-16:1) + 1-acylglycerophosphocholine (18:0) in the mitochondrial membrane. MLCL (2-16:1, 3-16:1, 4-16:1):PC (1-18:0, 2-16:1) acyltransferase, mitochondrial membrane (EC 2.3.1.23), encoded by TAZ1 [YPR140W]. PMID 22345606.
- monolysocardiolipin (2-16:1, 3-16:1, 4-16:1) + phosphatidylcholine (1-18:1, 2-16:1) <=> cardiolipin (1-16:1, 2-16:1, 3-16:1, 4-16:1) + 1-acylglycerophosphocholine (18:1) in the mitochondrial membrane. MLCL (2-16:1, 3-16:1, 4-16:1):PC (1-18:1, 2-16:1) acyltransferase, mitochondrial membrane (EC 2.3.1.23), encoded by TAZ1 [YPR140W]. PMID 22345606.
- monolysocardiolipin (1-16:1, 2-16:1, 4-16:1) + phosphatidylcholine (1-16:1, 2-16:1) <=> cardiolipin (1-16:1, 2-16:1, 3-16:1, 4-16:1) + 1-acylglycerophosphocholine (16:1) in the mitochondrial membrane. MLCL (1-16:1, 2-16:1, 4-16:1):PC (1-16:1, 2-16:1) acyltransferase, mitochondrial membrane (EC 2.3.1.23), encoded by TAZ1 [YPR140W]. PMID 22345606.
- monolysocardiolipin (1-16:1, 2-16:1, 4-16:1) + phosphatidylcholine (1-18:0, 2-16:1) <=> cardiolipin (1-16:1, 2-16:1, 3-16:1, 4-16:1) + 1-acylglycerophosphocholine (18:0) in the mitochondrial membrane. MLCL (1-16:1, 2-16:1, 4-16:1):PC (1-18:0, 2-16:1) acyltransferase, mitochondrial membrane (EC 2.3.1.23), encoded by TAZ1 [YPR140W]. PMID 22345606.
- monolysocardiolipin (1-16:1, 2-16:1, 4-16:1) + phosphatidylcholine (1-18:1, 2-16:1) <=> cardiolipin (1-16:1, 2-16:1, 3-16:1, 4-16:1) + 1-acylglycerophosphocholine (18:1) in the mitochondrial membrane. MLCL (1-16:1, 2-16:1, 4-16:1):PC (1-18:1, 2-16:1) acyltransferase, mitochondrial membrane (EC 2.3.1.23), encoded by TAZ1 [YPR140W]. PMID 22345606.
- monolysocardiolipin (2-16:1, 3-16:0, 4-16:1) + phosphatidylcholine (1-18:1, 2-16:1) <=> cardiolipin (1-16:1, 2-16:1, 3-16:0, 4-16:1) + 1-acylglycerophosphocholine (18:1) in the mitochondrial membrane. MLCL (2-16:1, 3-16:0, 4-16:1):PC (1-18:1, 2-16:1) acyltransferase, mitochondrial membrane (EC 2.3.1.23), encoded by TAZ1 [YPR140W]. PMID 22345606.
- monolysocardiolipin (2-16:1, 3-16:0, 4-16:1) + phosphatidylcholine (1-16:1, 2-16:1) <=> cardiolipin (1-16:1, 2-16:1, 3-16:0, 4-16:1) + 1-acylglycerophosphocholine (16:1) in the mitochondrial membrane. MLCL (2-16:1, 3-16:0, 4-16:1):PC (1-16:1, 2-16:1) acyltransferase, mitochondrial membrane (EC 2.3.1.23), encoded by TAZ1 [YPR140W]. PMID 22345606.
- monolysocardiolipin (2-16:1, 3-16:0, 4-16:1) + phosphatidylcholine (1-18:0, 2-16:1) <=> cardiolipin (1-16:1, 2-16:1, 3-16:0, 4-16:1) + 1-acylglycerophosphocholine (18:0) in the mitochondrial membrane. MLCL (2-16:1, 3-16:0, 4-16:1):PC (1-18:0, 2-16:1) acyltransferase, mitochondrial membrane (EC 2.3.1.23), encoded by TAZ1 [YPR140W]. PMID 22345606.
- monolysocardiolipin (2-16:1, 3-16:0, 4-16:1) + phosphatidylcholine (1-18:0, 2-18:1) <=> cardiolipin (1-18:1, 2-16:1, 3-16:0, 4-16:1) + 1-acylglycerophosphocholine (18:0) in the mitochondrial membrane. MLCL (2-16:1, 3-16:0, 4-16:1):PC (1-18:0, 2-18:1) acyltransferase, mitochondrial membrane (EC 2.3.1.23), encoded by TAZ1 [YPR140W]. PMID 22345606.
- H2O + cardiolipin (1-18:1, 2-16:1, 3-16:0, 4-16:1) => H+ + palmitate + monolysocardiolipin (1-18:1, 2-16:1, 4-16:1) in the mitochondrial membrane. CL (1-18:1, 2-16:1, 3-16:0, 4-16:1) phospholipase (3-position), mitochondrial membrane (EC 3.5.1.-), encoded by CLD1 [YGR110W]. PMID 22345606.
- monolysocardiolipin (1-18:1, 2-16:1, 4-16:1) + phosphatidylcholine (1-16:0, 2-16:1) <=> cardiolipin (1-18:1, 2-16:1, 3-16:1, 4-16:1) + 1-acylglycerophosphocholine (16:0) in the mitochondrial membrane. MLCL (1-18:1, 2-16:1, 4-16:1):PC (1-16:0, 2-16:1) acyltransferase, mitochondrial membrane (EC 2.3.1.23), encoded by TAZ1 [YPR140W]. PMID 22345606.
- monolysocardiolipin (2-16:1, 3-16:1, 4-16:1) + phosphatidylcholine (1-16:0, 2-18:1) <=> cardiolipin (1-18:1, 2-16:1, 3-16:1, 4-16:1) + 1-acylglycerophosphocholine (16:0) in the mitochondrial membrane. MLCL (2-16:1, 3-16:1, 4-16:1):PC (1-16:0, 2-18:1) acyltransferase, mitochondrial membrane (EC 2.3.1.23), encoded by TAZ1 [YPR140W]. PMID 22345606.
- monolysocardiolipin (2-16:1, 3-16:1, 4-16:1) + phosphatidylcholine (1-16:1, 2-18:1) <=> cardiolipin (1-18:1, 2-16:1, 3-16:1, 4-16:1) + 1-acylglycerophosphocholine (16:1) in the mitochondrial membrane. MLCL (2-16:1, 3-16:1, 4-16:1):PC (1-16:1, 2-18:1) acyltransferase, mitochondrial membrane (EC 2.3.1.23), encoded by TAZ1 [YPR140W]. PMID 22345606.
- monolysocardiolipin (2-16:1, 3-16:1, 4-16:1) + phosphatidylcholine (1-18:0, 2-18:1) <=> cardiolipin (1-18:1, 2-16:1, 3-16:1, 4-16:1) + 1-acylglycerophosphocholine (18:0) in the mitochondrial membrane. MLCL (2-16:1, 3-16:1, 4-16:1):PC (1-18:0, 2-18:1) acyltransferase, mitochondrial membrane (EC 2.3.1.23), encoded by TAZ1 [YPR140W]. PMID 22345606.
- monolysocardiolipin (2-16:1, 3-16:1, 4-16:1) + phosphatidylcholine (1-18:1, 2-18:1) <=> cardiolipin (1-18:1, 2-16:1, 3-16:1, 4-16:1) + 1-acylglycerophosphocholine (18:1) in the mitochondrial membrane. MLCL (2-16:1, 3-16:1, 4-16:1):PC (1-18:1, 2-18:1) acyltransferase, mitochondrial membrane (EC 2.3.1.23), encoded by TAZ1 [YPR140W]. PMID 22345606.
- monolysocardiolipin (1-18:1, 2-16:1, 4-16:1) + phosphatidylcholine (1-16:1, 2-16:1) <=> cardiolipin (1-18:1, 2-16:1, 3-16:1, 4-16:1) + 1-acylglycerophosphocholine (16:1) in the mitochondrial membrane. MLCL (1-18:1, 2-16:1, 4-16:1):PC (1-16:1, 2-16:1) acyltransferase, mitochondrial membrane (EC 2.3.1.23), encoded by TAZ1 [YPR140W]. PMID 22345606.
- monolysocardiolipin (1-18:1, 2-16:1, 4-16:1) + phosphatidylcholine (1-18:0, 2-16:1) <=> cardiolipin (1-18:1, 2-16:1, 3-16:1, 4-16:1) + 1-acylglycerophosphocholine (18:0) in the mitochondrial membrane. MLCL (1-18:1, 2-16:1, 4-16:1):PC (1-18:0, 2-16:1) acyltransferase, mitochondrial membrane (EC 2.3.1.23), encoded by TAZ1 [YPR140W]. PMID 22345606.
- monolysocardiolipin (1-18:1, 2-16:1, 4-16:1) + phosphatidylcholine (1-18:1, 2-16:1) <=> cardiolipin (1-18:1, 2-16:1, 3-16:1, 4-16:1) + 1-acylglycerophosphocholine (18:1) in the mitochondrial membrane. MLCL (1-18:1, 2-16:1, 4-16:1):PC (1-18:1, 2-16:1) acyltransferase, mitochondrial membrane (EC 2.3.1.23), encoded by TAZ1 [YPR140W]. PMID 22345606.
- monolysocardiolipin (2-16:1, 3-16:0, 4-16:1) + phosphatidylcholine (1-18:1, 2-18:1) <=> cardiolipin (1-18:1, 2-16:1, 3-16:0, 4-16:1) + 1-acylglycerophosphocholine (18:1) in the mitochondrial membrane. MLCL (2-16:1, 3-16:0, 4-16:1):PC (1-18:1, 2-18:1) acyltransferase, mitochondrial membrane (EC 2.3.1.23), encoded by TAZ1 [YPR140W]. PMID 22345606.
- monolysocardiolipin (2-16:1, 3-16:0, 4-16:1) + phosphatidylcholine (1-16:0, 2-18:1) <=> cardiolipin (1-18:1, 2-16:1, 3-16:0, 4-16:1) + 1-acylglycerophosphocholine (16:0) in the mitochondrial membrane. MLCL (2-16:1, 3-16:0, 4-16:1):PC (1-16:0, 2-18:1) acyltransferase, mitochondrial membrane (EC 2.3.1.23), encoded by TAZ1 [YPR140W]. PMID 22345606.
- monolysocardiolipin (2-16:1, 3-16:0, 4-16:1) + phosphatidylcholine (1-16:1, 2-18:1) <=> cardiolipin (1-18:1, 2-16:1, 3-16:0, 4-16:1) + 1-acylglycerophosphocholine (16:1) in the mitochondrial membrane. MLCL (2-16:1, 3-16:0, 4-16:1):PC (1-16:1, 2-18:1) acyltransferase, mitochondrial membrane (EC 2.3.1.23), encoded by TAZ1 [YPR140W]. PMID 22345606.
- monolysocardiolipin (2-16:1, 3-18:0, 4-16:1) + phosphatidylcholine (1-16:1, 2-16:1) <=> cardiolipin (1-16:1, 2-16:1, 3-18:0, 4-16:1) + 1-acylglycerophosphocholine (16:1) in the mitochondrial membrane. MLCL (2-16:1, 3-18:0, 4-16:1):PC (1-16:1, 2-16:1) acyltransferase, mitochondrial membrane (EC 2.3.1.23), encoded by TAZ1 [YPR140W]. PMID 22345606.
- H2O + cardiolipin (1-16:1, 2-16:1, 3-18:0, 4-16:1) => H+ + stearate + monolysocardiolipin (1-16:1, 2-16:1, 4-16:1) in the mitochondrial membrane. CL (1-16:1, 2-16:1, 3-18:0, 4-16:1) phospholipase (3-position), mitochondrial membrane (EC 3.5.1.-), encoded by CLD1 [YGR110W]. PMID 22345606.
- monolysocardiolipin (1-16:1, 2-16:1, 4-16:1) + phosphatidylcholine (1-16:0, 2-18:1) <=> cardiolipin (1-16:1, 2-16:1, 3-18:1, 4-16:1) + 1-acylglycerophosphocholine (16:0) in the mitochondrial membrane. MLCL (1-16:1, 2-16:1, 4-16:1):PC (1-16:0, 2-18:1) acyltransferase, mitochondrial membrane (EC 2.3.1.23), encoded by TAZ1 [YPR140W]. PMID 22345606.
- monolysocardiolipin (2-16:1, 3-18:1, 4-16:1) + phosphatidylcholine (1-16:0, 2-16:1) <=> cardiolipin (1-16:1, 2-16:1, 3-18:1, 4-16:1) + 1-acylglycerophosphocholine (16:0) in the mitochondrial membrane. MLCL (2-16:1, 3-18:1, 4-16:1):PC (1-16:0, 2-16:1) acyltransferase, mitochondrial membrane (EC 2.3.1.23), encoded by TAZ1 [YPR140W]. PMID 22345606.
- monolysocardiolipin (2-16:1, 3-18:1, 4-16:1) + phosphatidylcholine (1-16:1, 2-16:1) <=> cardiolipin (1-16:1, 2-16:1, 3-18:1, 4-16:1) + 1-acylglycerophosphocholine (16:1) in the mitochondrial membrane. MLCL (2-16:1, 3-18:1, 4-16:1):PC (1-16:1, 2-16:1) acyltransferase, mitochondrial membrane (EC 2.3.1.23), encoded by TAZ1 [YPR140W]. PMID 22345606.
- monolysocardiolipin (2-16:1, 3-18:1, 4-16:1) + phosphatidylcholine (1-18:0, 2-16:1) <=> cardiolipin (1-16:1, 2-16:1, 3-18:1, 4-16:1) + 1-acylglycerophosphocholine (18:0) in the mitochondrial membrane. MLCL (2-16:1, 3-18:1, 4-16:1):PC (1-18:0, 2-16:1) acyltransferase, mitochondrial membrane (EC 2.3.1.23), encoded by TAZ1 [YPR140W]. PMID 22345606.
- monolysocardiolipin (2-16:1, 3-18:1, 4-16:1) + phosphatidylcholine (1-18:1, 2-16:1) <=> cardiolipin (1-16:1, 2-16:1, 3-18:1, 4-16:1) + 1-acylglycerophosphocholine (18:1) in the mitochondrial membrane. MLCL (2-16:1, 3-18:1, 4-16:1):PC (1-18:1, 2-16:1) acyltransferase, mitochondrial membrane (EC 2.3.1.23), encoded by TAZ1 [YPR140W]. PMID 22345606.
- monolysocardiolipin (1-16:1, 2-16:1, 4-16:1) + phosphatidylcholine (1-16:1, 2-18:1) <=> cardiolipin (1-16:1, 2-16:1, 3-18:1, 4-16:1) + 1-acylglycerophosphocholine (16:1) in the mitochondrial membrane. MLCL (1-16:1, 2-16:1, 4-16:1):PC (1-16:1, 2-18:1) acyltransferase, mitochondrial membrane (EC 2.3.1.23), encoded by TAZ1 [YPR140W]. PMID 22345606.
- monolysocardiolipin (1-16:1, 2-16:1, 4-16:1) + phosphatidylcholine (1-18:0, 2-18:1) <=> cardiolipin (1-16:1, 2-16:1, 3-18:1, 4-16:1) + 1-acylglycerophosphocholine (18:0) in the mitochondrial membrane. MLCL (1-16:1, 2-16:1, 4-16:1):PC (1-18:0, 2-18:1) acyltransferase, mitochondrial membrane (EC 2.3.1.23), encoded by TAZ1 [YPR140W]. PMID 22345606.
- monolysocardiolipin (1-16:1, 2-16:1, 4-16:1) + phosphatidylcholine (1-18:1, 2-18:1) <=> cardiolipin (1-16:1, 2-16:1, 3-18:1, 4-16:1) + 1-acylglycerophosphocholine (18:1) in the mitochondrial membrane. MLCL (1-16:1, 2-16:1, 4-16:1):PC (1-18:1, 2-18:1) acyltransferase, mitochondrial membrane (EC 2.3.1.23), encoded by TAZ1 [YPR140W]. PMID 22345606.
- monolysocardiolipin (2-16:1, 3-18:0, 4-16:1) + phosphatidylcholine (1-18:1, 2-16:1) <=> cardiolipin (1-16:1, 2-16:1, 3-18:0, 4-16:1) + 1-acylglycerophosphocholine (18:1) in the mitochondrial membrane. MLCL (2-16:1, 3-18:0, 4-16:1):PC (1-18:1, 2-16:1) acyltransferase, mitochondrial membrane (EC 2.3.1.23), encoded by TAZ1 [YPR140W]. PMID 22345606.
- monolysocardiolipin (2-16:1, 3-18:0, 4-16:1) + phosphatidylcholine (1-16:0, 2-16:1) <=> cardiolipin (1-16:1, 2-16:1, 3-18:0, 4-16:1) + 1-acylglycerophosphocholine (16:0) in the mitochondrial membrane. MLCL (2-16:1, 3-18:0, 4-16:1):PC (1-16:0, 2-16:1) acyltransferase, mitochondrial membrane (EC 2.3.1.23), encoded by TAZ1 [YPR140W]. PMID 22345606.
- monolysocardiolipin (2-16:1, 3-18:0, 4-16:1) + phosphatidylcholine (1-18:0, 2-16:1) <=> cardiolipin (1-16:1, 2-16:1, 3-18:0, 4-16:1) + 1-acylglycerophosphocholine (18:0) in the mitochondrial membrane. MLCL (2-16:1, 3-18:0, 4-16:1):PC (1-18:0, 2-16:1) acyltransferase, mitochondrial membrane (EC 2.3.1.23), encoded by TAZ1 [YPR140W]. PMID 22345606.
- monolysocardiolipin (2-16:1, 3-18:0, 4-16:1) + phosphatidylcholine (1-18:0, 2-18:1) <=> cardiolipin (1-18:1, 2-16:1, 3-18:0, 4-16:1) + 1-acylglycerophosphocholine (18:0) in the mitochondrial membrane. MLCL (2-16:1, 3-18:0, 4-16:1):PC (1-18:0, 2-18:1) acyltransferase, mitochondrial membrane (EC 2.3.1.23), encoded by TAZ1 [YPR140W]. PMID 22345606.
- H2O + cardiolipin (1-18:1, 2-16:1, 3-18:0, 4-16:1) => H+ + stearate + monolysocardiolipin (1-18:1, 2-16:1, 4-16:1) in the mitochondrial membrane. CL (1-18:1, 2-16:1, 3-18:0, 4-16:1) phospholipase (3-position), mitochondrial membrane (EC 3.5.1.-), encoded by CLD1 [YGR110W]. PMID 22345606.
- monolysocardiolipin (1-18:1, 2-16:1, 4-16:1) + phosphatidylcholine (1-16:0, 2-18:1) <=> cardiolipin (1-18:1, 2-16:1, 3-18:1, 4-16:1) + 1-acylglycerophosphocholine (16:0) in the mitochondrial membrane. MLCL (1-18:1, 2-16:1, 4-16:1):PC (1-16:0, 2-18:1) acyltransferase, mitochondrial membrane (EC 2.3.1.23), encoded by TAZ1 [YPR140W]. PMID 22345606.
- monolysocardiolipin (2-16:1, 3-18:1, 4-16:1) + phosphatidylcholine (1-16:0, 2-18:1) <=> cardiolipin (1-18:1, 2-16:1, 3-18:1, 4-16:1) + 1-acylglycerophosphocholine (16:0) in the mitochondrial membrane. MLCL (2-16:1, 3-18:1, 4-16:1):PC (1-16:0, 2-18:1) acyltransferase, mitochondrial membrane (EC 2.3.1.23), encoded by TAZ1 [YPR140W]. PMID 22345606.
- monolysocardiolipin (2-16:1, 3-18:1, 4-16:1) + phosphatidylcholine (1-16:1, 2-18:1) <=> cardiolipin (1-18:1, 2-16:1, 3-18:1, 4-16:1) + 1-acylglycerophosphocholine (16:1) in the mitochondrial membrane. MLCL (2-16:1, 3-18:1, 4-16:1):PC (1-16:1, 2-18:1) acyltransferase, mitochondrial membrane (EC 2.3.1.23), encoded by TAZ1 [YPR140W]. PMID 22345606.
- monolysocardiolipin (2-16:1, 3-18:1, 4-16:1) + phosphatidylcholine (1-18:0, 2-18:1) <=> cardiolipin (1-18:1, 2-16:1, 3-18:1, 4-16:1) + 1-acylglycerophosphocholine (18:0) in the mitochondrial membrane. MLCL (2-16:1, 3-18:1, 4-16:1):PC (1-18:0, 2-18:1) acyltransferase, mitochondrial membrane (EC 2.3.1.23), encoded by TAZ1 [YPR140W]. PMID 22345606.
- monolysocardiolipin (2-16:1, 3-18:1, 4-16:1) + phosphatidylcholine (1-18:1, 2-18:1) <=> cardiolipin (1-18:1, 2-16:1, 3-18:1, 4-16:1) + 1-acylglycerophosphocholine (18:1) in the mitochondrial membrane. MLCL (2-16:1, 3-18:1, 4-16:1):PC (1-18:1, 2-18:1) acyltransferase, mitochondrial membrane (EC 2.3.1.23), encoded by TAZ1 [YPR140W]. PMID 22345606.
- monolysocardiolipin (1-18:1, 2-16:1, 4-16:1) + phosphatidylcholine (1-16:1, 2-18:1) <=> cardiolipin (1-18:1, 2-16:1, 3-18:1, 4-16:1) + 1-acylglycerophosphocholine (16:1) in the mitochondrial membrane. MLCL (1-18:1, 2-16:1, 4-16:1):PC (1-16:1, 2-18:1) acyltransferase, mitochondrial membrane (EC 2.3.1.23), encoded by TAZ1 [YPR140W]. PMID 22345606.
- monolysocardiolipin (1-18:1, 2-16:1, 4-16:1) + phosphatidylcholine (1-18:0, 2-18:1) <=> cardiolipin (1-18:1, 2-16:1, 3-18:1, 4-16:1) + 1-acylglycerophosphocholine (18:0) in the mitochondrial membrane. MLCL (1-18:1, 2-16:1, 4-16:1):PC (1-18:0, 2-18:1) acyltransferase, mitochondrial membrane (EC 2.3.1.23), encoded by TAZ1 [YPR140W]. PMID 22345606.
- monolysocardiolipin (1-18:1, 2-16:1, 4-16:1) + phosphatidylcholine (1-18:1, 2-18:1) <=> cardiolipin (1-18:1, 2-16:1, 3-18:1, 4-16:1) + 1-acylglycerophosphocholine (18:1) in the mitochondrial membrane. MLCL (1-18:1, 2-16:1, 4-16:1):PC (1-18:1, 2-18:1) acyltransferase, mitochondrial membrane (EC 2.3.1.23), encoded by TAZ1 [YPR140W]. PMID 22345606.
- monolysocardiolipin (2-16:1, 3-18:0, 4-16:1) + phosphatidylcholine (1-18:1, 2-18:1) <=> cardiolipin (1-18:1, 2-16:1, 3-18:0, 4-16:1) + 1-acylglycerophosphocholine (18:1) in the mitochondrial membrane. MLCL (2-16:1, 3-18:0, 4-16:1):PC (1-18:1, 2-18:1) acyltransferase, mitochondrial membrane (EC 2.3.1.23), encoded by TAZ1 [YPR140W]. PMID 22345606.
- monolysocardiolipin (2-16:1, 3-18:0, 4-16:1) + phosphatidylcholine (1-16:0, 2-18:1) <=> cardiolipin (1-18:1, 2-16:1, 3-18:0, 4-16:1) + 1-acylglycerophosphocholine (16:0) in the mitochondrial membrane. MLCL (2-16:1, 3-18:0, 4-16:1):PC (1-16:0, 2-18:1) acyltransferase, mitochondrial membrane (EC 2.3.1.23), encoded by TAZ1 [YPR140W]. PMID 22345606.
- monolysocardiolipin (2-16:1, 3-18:0, 4-16:1) + phosphatidylcholine (1-16:1, 2-18:1) <=> cardiolipin (1-18:1, 2-16:1, 3-18:0, 4-16:1) + 1-acylglycerophosphocholine (16:1) in the mitochondrial membrane. MLCL (2-16:1, 3-18:0, 4-16:1):PC (1-16:1, 2-18:1) acyltransferase, mitochondrial membrane (EC 2.3.1.23), encoded by TAZ1 [YPR140W]. PMID 22345606.
- monolysocardiolipin (2-16:1, 3-16:0, 4-18:1) + phosphatidylcholine (1-16:1, 2-16:1) <=> cardiolipin (1-16:1, 2-16:1, 3-16:0, 4-18:1) + 1-acylglycerophosphocholine (16:1) in the mitochondrial membrane. MLCL (2-16:1, 3-16:0, 4-18:1):PC (1-16:1, 2-16:1) acyltransferase, mitochondrial membrane (EC 2.3.1.23), encoded by TAZ1 [YPR140W]. PMID 22345606.
- H2O + cardiolipin (1-16:1, 2-16:1, 3-16:0, 4-18:1) => H+ + palmitate + monolysocardiolipin (1-16:1, 2-16:1, 4-18:1) in the mitochondrial membrane. CL (1-16:1, 2-16:1, 3-16:0, 4-18:1) phospholipase (3-position), mitochondrial membrane (EC 3.5.1.-), encoded by CLD1 [YGR110W]. PMID 22345606.
- monolysocardiolipin (1-16:1, 2-16:1, 4-18:1) + phosphatidylcholine (1-16:0, 2-16:1) <=> cardiolipin (1-16:1, 2-16:1, 3-16:1, 4-18:1) + 1-acylglycerophosphocholine (16:0) in the mitochondrial membrane. MLCL (1-16:1, 2-16:1, 4-18:1):PC (1-16:0, 2-16:1) acyltransferase, mitochondrial membrane (EC 2.3.1.23), encoded by TAZ1 [YPR140W]. PMID 22345606.
- monolysocardiolipin (2-16:1, 3-16:1, 4-18:1) + phosphatidylcholine (1-16:0, 2-16:1) <=> cardiolipin (1-16:1, 2-16:1, 3-16:1, 4-18:1) + 1-acylglycerophosphocholine (16:0) in the mitochondrial membrane. MLCL (2-16:1, 3-16:1, 4-18:1):PC (1-16:0, 2-16:1) acyltransferase, mitochondrial membrane (EC 2.3.1.23), encoded by TAZ1 [YPR140W]. PMID 22345606.
- monolysocardiolipin (2-16:1, 3-16:1, 4-18:1) + phosphatidylcholine (1-16:1, 2-16:1) <=> cardiolipin (1-16:1, 2-16:1, 3-16:1, 4-18:1) + 1-acylglycerophosphocholine (16:1) in the mitochondrial membrane. MLCL (2-16:1, 3-16:1, 4-18:1):PC (1-16:1, 2-16:1) acyltransferase, mitochondrial membrane (EC 2.3.1.23), encoded by TAZ1 [YPR140W]. PMID 22345606.
- monolysocardiolipin (2-16:1, 3-16:1, 4-18:1) + phosphatidylcholine (1-18:0, 2-16:1) <=> cardiolipin (1-16:1, 2-16:1, 3-16:1, 4-18:1) + 1-acylglycerophosphocholine (18:0) in the mitochondrial membrane. MLCL (2-16:1, 3-16:1, 4-18:1):PC (1-18:0, 2-16:1) acyltransferase, mitochondrial membrane (EC 2.3.1.23), encoded by TAZ1 [YPR140W]. PMID 22345606.
- monolysocardiolipin (2-16:1, 3-16:1, 4-18:1) + phosphatidylcholine (1-18:1, 2-16:1) <=> cardiolipin (1-16:1, 2-16:1, 3-16:1, 4-18:1) + 1-acylglycerophosphocholine (18:1) in the mitochondrial membrane. MLCL (2-16:1, 3-16:1, 4-18:1):PC (1-18:1, 2-16:1) acyltransferase, mitochondrial membrane (EC 2.3.1.23), encoded by TAZ1 [YPR140W]. PMID 22345606.
- monolysocardiolipin (1-16:1, 2-16:1, 4-18:1) + phosphatidylcholine (1-16:1, 2-16:1) <=> cardiolipin (1-16:1, 2-16:1, 3-16:1, 4-18:1) + 1-acylglycerophosphocholine (16:1) in the mitochondrial membrane. MLCL (1-16:1, 2-16:1, 4-18:1):PC (1-16:1, 2-16:1) acyltransferase, mitochondrial membrane (EC 2.3.1.23), encoded by TAZ1 [YPR140W]. PMID 22345606.
- monolysocardiolipin (1-16:1, 2-16:1, 4-18:1) + phosphatidylcholine (1-18:0, 2-16:1) <=> cardiolipin (1-16:1, 2-16:1, 3-16:1, 4-18:1) + 1-acylglycerophosphocholine (18:0) in the mitochondrial membrane. MLCL (1-16:1, 2-16:1, 4-18:1):PC (1-18:0, 2-16:1) acyltransferase, mitochondrial membrane (EC 2.3.1.23), encoded by TAZ1 [YPR140W]. PMID 22345606.
- monolysocardiolipin (1-16:1, 2-16:1, 4-18:1) + phosphatidylcholine (1-18:1, 2-16:1) <=> cardiolipin (1-16:1, 2-16:1, 3-16:1, 4-18:1) + 1-acylglycerophosphocholine (18:1) in the mitochondrial membrane. MLCL (1-16:1, 2-16:1, 4-18:1):PC (1-18:1, 2-16:1) acyltransferase, mitochondrial membrane (EC 2.3.1.23), encoded by TAZ1 [YPR140W]. PMID 22345606.
- monolysocardiolipin (2-16:1, 3-16:0, 4-18:1) + phosphatidylcholine (1-18:1, 2-16:1) <=> cardiolipin (1-16:1, 2-16:1, 3-16:0, 4-18:1) + 1-acylglycerophosphocholine (18:1) in the mitochondrial membrane. MLCL (2-16:1, 3-16:0, 4-18:1):PC (1-18:1, 2-16:1) acyltransferase, mitochondrial membrane (EC 2.3.1.23), encoded by TAZ1 [YPR140W]. PMID 22345606.
- monolysocardiolipin (2-16:1, 3-16:0, 4-18:1) + phosphatidylcholine (1-16:0, 2-16:1) <=> cardiolipin (1-16:1, 2-16:1, 3-16:0, 4-18:1) + 1-acylglycerophosphocholine (16:0) in the mitochondrial membrane. MLCL (2-16:1, 3-16:0, 4-18:1):PC (1-16:0, 2-16:1) acyltransferase, mitochondrial membrane (EC 2.3.1.23), encoded by TAZ1 [YPR140W]. PMID 22345606.
- monolysocardiolipin (2-16:1, 3-16:0, 4-18:1) + phosphatidylcholine (1-18:0, 2-16:1) <=> cardiolipin (1-16:1, 2-16:1, 3-16:0, 4-18:1) + 1-acylglycerophosphocholine (18:0) in the mitochondrial membrane. MLCL (2-16:1, 3-16:0, 4-18:1):PC (1-18:0, 2-16:1) acyltransferase, mitochondrial membrane (EC 2.3.1.23), encoded by TAZ1 [YPR140W]. PMID 22345606.
- monolysocardiolipin (2-16:1, 3-16:0, 4-18:1) + phosphatidylcholine (1-18:0, 2-18:1) <=> cardiolipin (1-18:1, 2-16:1, 3-16:0, 4-18:1) + 1-acylglycerophosphocholine (18:0) in the mitochondrial membrane. MLCL (2-16:1, 3-16:0, 4-18:1):PC (1-18:0, 2-18:1) acyltransferase, mitochondrial membrane (EC 2.3.1.23), encoded by TAZ1 [YPR140W]. PMID 22345606.
- H2O + cardiolipin (1-18:1, 2-16:1, 3-16:0, 4-18:1) => H+ + palmitate + monolysocardiolipin (1-18:1, 2-16:1, 4-18:1) in the mitochondrial membrane. CL (1-18:1, 2-16:1, 3-16:0, 4-18:1) phospholipase (3-position), mitochondrial membrane (EC 3.5.1.-), encoded by CLD1 [YGR110W]. PMID 22345606.
- monolysocardiolipin (1-18:1, 2-16:1, 4-18:1) + phosphatidylcholine (1-16:0, 2-16:1) <=> cardiolipin (1-18:1, 2-16:1, 3-16:1, 4-18:1) + 1-acylglycerophosphocholine (16:0) in the mitochondrial membrane. MLCL (1-18:1, 2-16:1, 4-18:1):PC (1-16:0, 2-16:1) acyltransferase, mitochondrial membrane (EC 2.3.1.23), encoded by TAZ1 [YPR140W]. PMID 22345606.
- monolysocardiolipin (2-16:1, 3-16:1, 4-18:1) + phosphatidylcholine (1-16:0, 2-18:1) <=> cardiolipin (1-18:1, 2-16:1, 3-16:1, 4-18:1) + 1-acylglycerophosphocholine (16:0) in the mitochondrial membrane. MLCL (2-16:1, 3-16:1, 4-18:1):PC (1-16:0, 2-18:1) acyltransferase, mitochondrial membrane (EC 2.3.1.23), encoded by TAZ1 [YPR140W]. PMID 22345606.
- monolysocardiolipin (2-16:1, 3-16:1, 4-18:1) + phosphatidylcholine (1-16:1, 2-18:1) <=> cardiolipin (1-18:1, 2-16:1, 3-16:1, 4-18:1) + 1-acylglycerophosphocholine (16:1) in the mitochondrial membrane. MLCL (2-16:1, 3-16:1, 4-18:1):PC (1-16:1, 2-18:1) acyltransferase, mitochondrial membrane (EC 2.3.1.23), encoded by TAZ1 [YPR140W]. PMID 22345606.
- monolysocardiolipin (2-16:1, 3-16:1, 4-18:1) + phosphatidylcholine (1-18:0, 2-18:1) <=> cardiolipin (1-18:1, 2-16:1, 3-16:1, 4-18:1) + 1-acylglycerophosphocholine (18:0) in the mitochondrial membrane. MLCL (2-16:1, 3-16:1, 4-18:1):PC (1-18:0, 2-18:1) acyltransferase, mitochondrial membrane (EC 2.3.1.23), encoded by TAZ1 [YPR140W]. PMID 22345606.
- monolysocardiolipin (2-16:1, 3-16:1, 4-18:1) + phosphatidylcholine (1-18:1, 2-18:1) <=> cardiolipin (1-18:1, 2-16:1, 3-16:1, 4-18:1) + 1-acylglycerophosphocholine (18:1) in the mitochondrial membrane. MLCL (2-16:1, 3-16:1, 4-18:1):PC (1-18:1, 2-18:1) acyltransferase, mitochondrial membrane (EC 2.3.1.23), encoded by TAZ1 [YPR140W]. PMID 22345606.
- monolysocardiolipin (1-18:1, 2-16:1, 4-18:1) + phosphatidylcholine (1-16:1, 2-16:1) <=> cardiolipin (1-18:1, 2-16:1, 3-16:1, 4-18:1) + 1-acylglycerophosphocholine (16:1) in the mitochondrial membrane. MLCL (1-18:1, 2-16:1, 4-18:1):PC (1-16:1, 2-16:1) acyltransferase, mitochondrial membrane (EC 2.3.1.23), encoded by TAZ1 [YPR140W]. PMID 22345606.
- monolysocardiolipin (1-18:1, 2-16:1, 4-18:1) + phosphatidylcholine (1-18:0, 2-16:1) <=> cardiolipin (1-18:1, 2-16:1, 3-16:1, 4-18:1) + 1-acylglycerophosphocholine (18:0) in the mitochondrial membrane. MLCL (1-18:1, 2-16:1, 4-18:1):PC (1-18:0, 2-16:1) acyltransferase, mitochondrial membrane (EC 2.3.1.23), encoded by TAZ1 [YPR140W]. PMID 22345606.
- monolysocardiolipin (1-18:1, 2-16:1, 4-18:1) + phosphatidylcholine (1-18:1, 2-16:1) <=> cardiolipin (1-18:1, 2-16:1, 3-16:1, 4-18:1) + 1-acylglycerophosphocholine (18:1) in the mitochondrial membrane. MLCL (1-18:1, 2-16:1, 4-18:1):PC (1-18:1, 2-16:1) acyltransferase, mitochondrial membrane (EC 2.3.1.23), encoded by TAZ1 [YPR140W]. PMID 22345606.
- monolysocardiolipin (2-16:1, 3-16:0, 4-18:1) + phosphatidylcholine (1-18:1, 2-18:1) <=> cardiolipin (1-18:1, 2-16:1, 3-16:0, 4-18:1) + 1-acylglycerophosphocholine (18:1) in the mitochondrial membrane. MLCL (2-16:1, 3-16:0, 4-18:1):PC (1-18:1, 2-18:1) acyltransferase, mitochondrial membrane (EC 2.3.1.23), encoded by TAZ1 [YPR140W]. PMID 22345606.
- monolysocardiolipin (2-16:1, 3-16:0, 4-18:1) + phosphatidylcholine (1-16:0, 2-18:1) <=> cardiolipin (1-18:1, 2-16:1, 3-16:0, 4-18:1) + 1-acylglycerophosphocholine (16:0) in the mitochondrial membrane. MLCL (2-16:1, 3-16:0, 4-18:1):PC (1-16:0, 2-18:1) acyltransferase, mitochondrial membrane (EC 2.3.1.23), encoded by TAZ1 [YPR140W]. PMID 22345606.

Subsystem: Glycerophospholipid metabolism